AGORA 1.03 Delftia acidovorans SPH-1: Propanoate metabolism
Organism: Delftia acidovorans SPH-1
18 reactions and 48 genes.

- 2-Hydroxybutyrate + Nicotinamide adenine dinucleotide ⇌ 2-Oxobutanoate + proton + Nicotinamide adenine dinucleotide - reduced in the cytosol. 2-Hydroxybutyrate:NAD+ Oxidoreductase (EC 1.1.1.27), encoded by g.1274.peg.5577 or g.1274.peg.5127 or g.1274.peg.2808 or g.1274.peg.4613 or g.1274.peg.4896 or g.1274.peg.268.
- acetoacetate + ATP + Coenzyme A → Acetoacetyl-CoA + AMP + Diphosphate in the cytosol. Acetoacetyl Coenzyme A:Acetate Coa-Transferase (EC 6.2.1.16), encoded by (g.1274.peg.1909 or g.1274.peg.5362) or ((g.1274.peg.2344 or g.1274.peg.1248 or g.1274.peg.4198 or g.1274.peg.1969 or g.1274.peg.528 or g.1274.peg.6029 or g.1274.peg.5924 or g.1274.peg.722 or g.1274.peg.1976 or g.1274.peg.177 or g.1274.peg.2610 or g.1274.peg.2217 or g.1274.peg.3102 or g.1274.peg.754 or g.1274.peg.3143 or g.1274.peg.4543 or g.1274.peg.3351 or g.1274.peg.4808 or g.1274.peg.5960 or g.1274.peg.3372 or g.1274.peg.2860 or g.1274.peg.535 or g.1274.peg.6083) and g.1274.peg.5227).
- Homocitrate ⇌ Water + cis-Homoaconitate (iAF692) in the cytosol. 2-Hydroxybutane-1,2,4-tricarboxylate hydro-lyase, encoded by g.1274.peg.1741.
- Succinyl-CoA ⇌ (R)-methylmalonyl-CoA(5-) in the cytosol. Methylmalonyl-CoA mutase, encoded by g.1274.peg.3683.
- (R)-methylmalonyl-CoA(5-) ⇌ (S)-methylmalonyl-CoA(5-) in the cytosol. methylmalonyl-CoA epimerase (EC 5.1.99.1), encoded by g.1274.peg.3025.
- Water + (S)-methylmalonyl-CoA(5-) → Methylmalonate + Coenzyme A + proton in the cytosol. (S)-Methylmalonyl-CoA hydrolase, encoded by g.1274.peg.5838 or g.1274.peg.396.
- (S)-methylmalonyl-CoA(5-) + pyruvate ⇌ Oxaloacetate + Propanoyl-CoA in the cytosol. S 2 Methyl 3 oxopropanoyl CoA pyruvate carboxyltransferase, encoded by g.1274.peg.498.
- Malonyl-CoA + pyruvate ⇌ Acetyl-CoA + Oxaloacetate in the cytosol. Malonyl CoA pyruvate carboxytransferase, encoded by g.1274.peg.498.
- Water + Oxaloacetate + Propanoyl-CoA → 2-methylcitrate(3-) + Coenzyme A + proton in the cytosol. 2-Methylcitrate Synthase (EC 2.3.3.5), encoded by g.1274.peg.5685.
- 2-methylcitrate(3-) → (Z)-but-2-ene-1,2,3-tricarboxylate + Water in the cytosol. 2-methylcitrate dehydratase (EC 4.2.1.79), no gene assigned.
- (Z)-but-2-ene-1,2,3-tricarboxylate + Water → (2S,3R)-3-hydroxybutane-1,2,3-tricarboxylate in the cytosol. 2-methylisocitrate dehydratase, no gene assigned.
- (2S,3R)-3-hydroxybutane-1,2,3-tricarboxylate ⇌ pyruvate + Succinate in the cytosol. methylisocitrate lyase (EC 4.1.3.30), no gene assigned.
- ATP + Bicarbonate + Propanoyl-CoA → ADP + proton + (S)-methylmalonyl-CoA(5-) + hydrogenphosphate in the cytosol. Propionyl-CoA carboxylase (EC 6.4.1.3), encoded by g.1274.peg.3525 or g.1274.peg.3927.
- hydrogenphosphate + Propanoyl-CoA → Coenzyme A + Propanoyl phosphate in the cytosol. Phosphate acetyltransferase (EC 2.3.1.222, 2.3.1.8), encoded by g.1274.peg.1603 or g.1274.peg.5285.
- ADP + Propanoyl phosphate ⇌ ATP + propionate in the cytosol. Propionate kinase (EC 2.7.2.15), encoded by g.1274.peg.5262.
- ATP + Coenzyme A + propionate → ADP + hydrogenphosphate + Propanoyl-CoA in the cytosol. Acetate Coenzyme A Ligase (ADP-Forming) (EC 6.2.1.13), encoded by (g.1274.peg.1804 or g.1274.peg.504) and g.1274.peg.3247.
- ATP + Coenzyme A + propionate → AMP + Propanoyl-CoA + Diphosphate in the cytosol. Acetyl Coenzyme A Synthase (Propionate) (EC 6.2.1.17), encoded by g.1274.peg.3247.
- Coenzyme A + 3-oxopropanoate + Nicotinamide adenine dinucleotide phosphate ⇌ proton + Malonyl-CoA + Nicotinamide adenine dinucleotide phosphate - reduced in the cytosol. 3-Oxopropanoate:NADP+ oxidoreductase (decarboxylating, CoA-acetylating), encoded by g.1274.peg.4686.

Genes: g.1274.peg.5577, g.1274.peg.5127, g.1274.peg.2808, g.1274.peg.4613, g.1274.peg.4896, g.1274.peg.268, g.1274.peg.1909, g.1274.peg.5362, g.1274.peg.2344, g.1274.peg.1248, g.1274.peg.4198, g.1274.peg.1969, g.1274.peg.528, g.1274.peg.6029, g.1274.peg.5924, g.1274.peg.722, g.1274.peg.1976, g.1274.peg.177, g.1274.peg.2610, g.1274.peg.2217, g.1274.peg.3102, g.1274.peg.754, g.1274.peg.3143, g.1274.peg.4543, g.1274.peg.3351, g.1274.peg.4808, g.1274.peg.5960, g.1274.peg.3372, g.1274.peg.2860, g.1274.peg.535, g.1274.peg.6083, g.1274.peg.5227, g.1274.peg.1804, g.1274.peg.504, g.1274.peg.3247, g.1274.peg.498, g.1274.peg.1741, g.1274.peg.5685, g.1274.peg.5838, g.1274.peg.396, g.1274.peg.3025, g.1274.peg.3683, g.1274.peg.4686, g.1274.peg.5262, g.1274.peg.3525, g.1274.peg.3927, g.1274.peg.1603, g.1274.peg.5285